KBase model GCF_000224105.1: Peptidoglycan biosynthesis
Organism: Mycoplasma putrefaciens KS1
3 reactions.
The model file names no subsystems; reactions are grouped by the subsystem or pathway that their identifiers have in BiGG, VMH, KEGG or MetaCyc, so a group may be only a fragment of its pathway.

reaction | equation | compartment | EC | gene rule | PMID
Undecaprenyl-diphosphate phosphohydrolase | H2O + Bactoprenyl diphosphate => Phosphate + 2 H+ + Undecaprenylphosphate | cytosol | 3.6.1.27 | - | -
UDP-N-acetylmuramoyl-L-alanyl-gamma-D-glutamyl-meso-2,6-diaminopimeloyl-D-alanyl-D-alanine:undecaprenyl-phosphate phospho-N-acetylmuramoyl-pentapeptide-transferase | Undecaprenylphosphate + UDP-N-acetylmuramoyl-L-alanyl-D-glutamyl-6-carboxy-L-lysyl-D-alanyl- D-alanine => UMP + Undecaprenyl-diphospho-N-acetylmuramoyl-L-alanyl-D-glutamyl-meso-2-6-diaminopimeloyl-D-alanyl-D-alanine | cytosol | 2.7.8.13 | - | -
UDP-N-acetyl-D-glucosamine:undecaprenyl-diphospho-N-acetylmuramoyl-L-alanyl-gamma-D-glutamyl-meso-2,6-diaminopimeloyl-D-alanyl-D-alanine 4-beta-N-acetylglucosaminlytransferase | UDP-N-acetylglucosamine + Undecaprenyl-diphospho-N-acetylmuramoyl-L-alanyl-D-glutamyl-meso-2-6-diaminopimeloyl-D-alanyl-D-alanine => UDP + Undecaprenyl-diphospho-N-acetylmuramoyl--N-acetylglucosamine-L-ala-D-glu-meso-2-6-diaminopimeloyl-D-ala-D-ala | cytosol | 2.4.1.227 | - | -